# Sulfur relay system - Sulfurospirillum diekertiae JPD-1
KEGG pathway sulj04122
Organism: Sulfurospirillum diekertiae JPD-1 (Prokaryotes > Bacteria > Campylobacterota > Sulfurospirillum)
Genes are placed on KEGG's reference pathway by orthology. The organism may not use every step.
Class: Genetic Information Processing > Folding, sorting and degradation

Ubiquitin and ubiquitin-like proteins (Ubls) are signalling messengers that control many cellular functions, such as cell proliferation, apoptosis, and DNA repair. It is suggested that Ub-protein modification evolved from prokaryotic sulfurtransfer systems. Molybdenum cofactor (Moco) and thiamin are sulfur-containing cofactors whose biosynthesis includes a key sulfur transfer step that uses unique sulfur carrier proteins, MoaD and ThiS. Ubiquitin, MoaD, and ThiS are all structurally related proteins whose C-termini are activated through adenylation by homologous E1-like enzymes. s2T biosynthesis may share similar chemistry with Moco and thiamin synthesis. In Saccharomyces cerevisiae, Urm1 and Uba4 function as part of a ubl protein conjugation system, though they have sequence homology to bacterial sulfur-transfer enzymes and the ability to function in sulfur transfer.

## Interactions and regulation (reference wiring, genes placed by orthology)
- SJPD1_2664 [moaD]/SJPD1_2155 [moaD] binds SJPD1_0597 [moeB]/SJPD1_2157 [moeB]/SJPD1_0893 [moeZR].
- SJPD1_2664 [moaD]/SJPD1_2155 [moaD] activates SJPD1_2663 [MOCS2B].
- SJPD1_2666 [iscS] activates SJPD1_0597 [moeB]/SJPD1_2157 [moeB]/SJPD1_0893 [moeZR].

## Genes
- SJPD1_2666: cysteine desulfurase [K04487; EC 2.8.1.7]
- SJPD1_2450: putative tRNA (5-methylaminomethyl-2-thiouridylate)-methyltransferase [K00566; EC 2.8.1.13]
- SJPD1_2767: tRNA-specific 2-thiouridylase MnmA [K00566; EC 2.8.1.13]
- SJPD1_2663: molybdopterin synthase catalytic subunit [K03635; EC 2.8.1.12]
- SJPD1_0192: cyclic pyranopterin monophosphate synthase MoaA [K03639; EC 4.1.99.22]
- SJPD1_2664: molybdenum cofactor biosynthesis protein MoaD [K03636]
- SJPD1_2155: putative sulfur carrier protein [K03636]
- SJPD1_0597: sulfur carrier protein adenylyltransferase ThiF-like [K21029; EC 2.7.7.80]
- SJPD1_2157: putative molybdopterin-synthase adenylyltransferase [K21029; EC 2.7.7.80]
- SJPD1_0893: ferredoxin thioredoxin reductase-like protein [K21147; EC 2.7.7.80, 2.7.7.-, 2.8.1.11, 2.8.1.-]
- SJPD1_2842: cyclic pyranopterin monophosphate synthase MoaC [K03637; EC 4.6.1.17]
- SJPD1_1696: molybdopterin adenylyltransferase [K03831; EC 2.7.7.75]
- SJPD1_2760: ThiS, thiamine-biosynthesis protein [K03154]
- SJPD1_1171: sulfur carrier protein ThiS [K03154]
- SJPD1_2762: MPN-family protein [K21140; EC 3.13.1.6]
